Ruminococcus flavefaciens_17 (mohammadrezazargar/cowmunity1.0): Folate biosynthesis
Organism: Ruminococcus flavefaciens 17
6 reactions and 4 genes.
The model file names no subsystems; reactions are grouped by the subsystem or pathway that their identifiers have in BiGG, VMH, KEGG or MetaCyc, so a group may be only a fragment of its pathway.

reaction | equation | compartment | EC | gene rule | PMID
rxn01257_c0: chorismate:L-glutamine aminotransferase | L-Glutamine + Chorismate ⇌ L-Glutamate + ADC | cytosol_0 | 2.6.1.85 | fig|1030842.4.peg.1377 | -
rxn00689_c0: Tetrahydrofolate:L-glutamate gamma-ligase (ADP-forming) | ATP + L-Glutamate + Tetrahydrofolate → ADP + Phosphate + H+ + THF-L-glutamate | cytosol_0 | 6.3.2.17 | fig|1030842.4.peg.1205 and fig|1030842.4.peg.1205 | -
rxn01603_c0: 7,8-dihydropteroate:L-glutamate ligase (ADP-forming) | ATP + L-Glutamate + Dihydropteroate → ADP + Phosphate + H+ + Dihydrofolate | cytosol_0 | 6.3.2.12, 6.3.2.17 | fig|1030842.4.peg.1205 and fig|1030842.4.peg.1205 | -
rxn02200_c0: 2-amino-4-hydroxy-6-hydroxymethyl-7,8-dihydropteridine:4-aminobenzoate 2-amino-4-hydroxydihydropteridine-6-methenyltransferase | ABEE + 6-hydroxymethyl dihydropterin ⇌ H2O + Dihydropteroate | cytosol_0 | 2.5.1.15 | fig|1030842.4.peg.2652 | -
rxn02503_c0: ATP:2-amino-4-hydroxy-6-hydroxymethyl-7,8-dihydropteridine 6'-pyrophosphotransferase | ATP + 6-hydroxymethyl dihydropterin ⇌ AMP + H+ + 2-Amino-4-hydroxy-6-hydroxymethyl-7-8-dihydropteridinediphosphate | cytosol_0 | 2.7.6.3 | fig|1030842.4.peg.2653 | -
rxn02201_c0: 2-amino-4-hydroxy-6-hydroxymethyl-7,8-dihydropteridine-diphosphate:4-aminobenzoate 2-amino-4-hydroxydihydropteridine-6-methenyltransferase | ABEE + 2-Amino-4-hydroxy-6-hydroxymethyl-7-8-dihydropteridinediphosphate → PPi + H+ + Dihydropteroate | cytosol_0 | 2.5.1.15 | fig|1030842.4.peg.2652 | -

Genes: fig|1030842.4.peg.1205, fig|1030842.4.peg.1377, fig|1030842.4.peg.2652, fig|1030842.4.peg.2653